# Cardiolipin Biosynthesis CL(a-15:0/i-15:0/23:0/i-24:0) (SMP0400531)

Organism: Homo sapiens
Category: Metabolite Pathway / Metabolic

## Summary
Cardiolipin (CL) is an important component of the inner mitochondrial membrane where it constitutes about 20% of the total lipid composition. It is essential for the optimal function of numerous enzymes that are involved in mitochondrial energy metabolism (Wikipedia). Cardiolipin biosynthesis occurs mainly in the mitochondria, but there also exists an alternative synthesis route for CDP-diacylglycerol that takes place in the endoplasmic reticulum. This second route may supplement this pathway. All membrane-localized enzymes are coloured dark green in the image. First, dihydroxyacetone phosphate (or glycerone phosphate) from glycolysis is used by the cytosolic enzyme glycerol-3-phosphate dehydrogenase [NAD(+)] to synthesize sn-glycerol 3-phosphate. Second, the mitochondrial outer membrane enzyme glycerol-3-phosphate acyltransferase esterifies an acyl-group to the sn-1 position of sn-glycerol 3-phosphate to form 1-acyl-sn-glycerol 3-phosphate (lysophosphatidic acid or LPA). Third, the enzyme 1-acyl-sn-glycerol-3-phosphate acyltransferase converts LPA into phosphatidic acid (PA or 1,2-diacyl-sn-glycerol 3-phosphate) by esterifying an acyl-group to the sn-2 position of the glycerol backbone. PA is then transferred to the inner mitochondrial membrane to continue cardiolipin synthesis. Fourth, magnesium-dependent phosphatidate cytidylyltransferase catalyzes the conversion of PA into CDP-diacylglycerol. Fifth, CDP-diacylglycerol--glycerol-3-phosphate 3-phosphatidyltransferase synthesizes phosphatidylglycerophosphate (PGP). Sixth, phosphatidylglycerophosphatase and protein-tyrosine phosphatase dephosphorylates PGP to form phosphatidylglycerol (PG). Last, cardiolipin synthase catalyzes the synthesis of cardiolipin by transferring a phosphatidyl group from a second CDP-diacylglycerol to PG. It requires a divalent metal cation cofactor.

## Reactions among these elements
1. Dihydroxyacetone phosphate + NADH => Glycerol 3-phosphate + NAD; catalyst: Glycerol-3-phosphate dehydrogenase [NAD(+)], cytoplasmic (GPD1)

## Proteins
Glycerol-3-phosphate dehydrogenase [NAD(+)], cytoplasmic (GPD1, P21695); 1-Acyl-sn-glycerol-3-phosphate acyltransferase epsilon (AGPAT5, Q9NUQ2); Phosphatidate cytidylyltransferase 2 (CDS2, O95674); CDP-diacylglycerol--glycerol-3-phosphate 3-phosphatidyltransferase, mitochondrial (PGS1, Q32NB8); Phosphatidylglycerophosphatase and protein-tyrosine phosphatase 1 (PTPMT1, Q8WUK0); Cardiolipin synthase (CRLS1, Q9UJA2); Glycerol-3-phosphate acyltransferase

## Genes in the diagram
GPAM

## Metabolites
Anteisopentadecanoyl-CoA; CDP-DG(a-15:0/i-15:0); Coenzyme A; Cytidine monophosphate; Cytidine triphosphate; Dihydroxyacetone phosphate; Glycerol 3-phosphate; Hydrogen Ion; Isopentadecanoyl-CoA; NAD; NADH; PG(16:0/16:0); Phosphate; Pyrophosphate; Water

## References
PMID 16678169, PMID 21173190, PMID 22409430, PMID 18238778, PMID 16460752, PMID 24549054, PMID 7772607, PMID 14702039, PMID 17974005